1681.0 (lanl/friendlyNets): genome-scale metabolic model of Bifidobacterium bifidum
File 1681.0.xml in the GitHub repository lanl/friendlyNets.

The model has 874 reactions, 859 metabolites and 527 genes. Metabolites by compartment: cytosol 777, extracellular space 82.
The model file names no subsystems; reactions are grouped by the subsystem or pathway that their identifiers have in BiGG, VMH, KEGG or MetaCyc, so a group may be only a fragment of its pathway.

Subsystems (reactions, genes):
- Reactions with no subsystem: 188, 172
- Transport: 89, 63
- Exchange and demand reactions: 85, 0
- Purine metabolism: 50, 34
- Pyrimidine metabolism: 32, 26
- Fatty acid biosynthesis: 24, 7
- Glycine, serine and threonine metabolism: 21, 22
- Arginine and proline metabolism: 19, 13
- Phenylalanine, tyrosine and tryptophan biosynthesis: 18, 15
- Nicotinate and nicotinamide metabolism: 15, 16
- Cysteine and methionine metabolism: 15, 18
- Glycolysis / Gluconeogenesis: 14, 16
- Folate biosynthesis: 13, 8
- Terpenoid backbone biosynthesis: 13, 7
- Porphyrin and chlorophyll metabolism: 13, 1
- Alanine, aspartate and glutamate metabolism: 12, 21
- Valine, leucine and isoleucine biosynthesis: 12, 10
- Lysine biosynthesis: 12, 10
- Thiamine metabolism: 11, 5
- Amino sugar and nucleotide sugar metabolism: 11, 12
- Galactose metabolism: 11, 12
- Ubiquinone and other terpenoid-quinone biosynthesis: 11, 6
- Histidine metabolism: 10, 10
- Peptidoglycan biosynthesis: 8, 7
- Pantothenate and CoA biosynthesis: 8, 7
- Pentose phosphate pathway: 8, 9
- Starch and sucrose metabolism: 7, 5
- One carbon pool by folate: 7, 5
- Vitamin B6 metabolism: 7, 6
- Citrate cycle (TCA cycle): 6, 5
- Pentose and glucuronate interconversions: 6, 7
- Glycerophospholipid metabolism: 5, 3
- Propanoate metabolism: 5, 5
- superpathway of chorismate metabolism: 4, 2
- Valine, leucine and isoleucine degradation: 4, 2
- Glyoxylate and dicarboxylate metabolism: 4, 1
- Phenylalanine metabolism: 3, 8
- Carbon fixation in photosynthetic organisms: 3, 3
- Pyruvate metabolism: 3, 3
- Biotin metabolism: 3, 2
- D-Glutamine and D-glutamate metabolism: 3, 3
- 6-hydroxymethyl-dihydropterin diphosphate biosynthesis II (Methanocaldococcus): 3, 0
- ubiquinol-8 biosynthesis (eukaryotic): 3, 0
- superpathway of branched chain amino acid biosynthesis: 3, 0
- glycine biosynthesis II: 3, 0
- L-methionine biosynthesis I: 3, 0
- Taurine and hypotaurine metabolism: 2, 2
- Inositol phosphate metabolism: 2, 1
- Streptomycin biosynthesis: 2, 4
- Methane metabolism: 2, 2
- Riboflavin metabolism: 2, 1
- Aminobenzoate degradation: 2, 3
- Lipoic acid metabolism: 2, 1
- Nitrogen metabolism: 2, 1
- Tyrosine metabolism: 2, 1
- D-Alanine metabolism: 2, 3
- Butanoate metabolism: 2, 6
- long-chain fatty acid activation: 2, 5
- Glycerolipid metabolism: 2, 2
- Tryptophan metabolism: 2, 1
- thiazole biosynthesis II (aerobic bacteria): 2, 2
- S-adenosyl-L-methionine cycle I: 1, 1
- (aminomethyl)phosphonate degradation: 1, 1
- sporopollenin precursors biosynthesis: 1, 1
- Fatty Acid Degradation: 1, 2
- ketogluconate metabolism: 1, 1
- L-lysine biosynthesis I: 1, 1
- glycerol degradation I: 1, 1
- Aminoacyl-tRNA biosynthesis: 1, 1
- Fructose and mannose metabolism: 1, 1
- glycerol degradation V: 1, 1
- Glutathione metabolism: 1, 3
- heterolactic fermentation: 1, 1
- ATP biosynthesis: 1, 8
- acetoin degradation: 1, 2
- Biosynthesis of unsaturated fatty acids: 1, 1
- Sulfur metabolism: 1, 1
- enterobacterial common antigen biosynthesis: 1, 1
- phenylmercury acetate degradation: 1, 1
- aerobic respiration I (cytochrome c): 1, 2
- Fatty acid elongation: 1, 1
- Benzoate degradation: 1, 2
- Styrene degradation: 1, 1
- beta-Alanine metabolism: 1, 1
- superpathway of histidine, purine, and pyrimidine biosynthesis: 1, 1
- superpathway of purine nucleotides de novo biosynthesis II: 1, 1
- pentose phosphate pathway (oxidative branch) I: 1, 1
- thiamine diphosphate biosynthesis I (E. coli): 1, 1
- pyruvate fermentation to acetate and lactate I: 1, 1
- methylerythritol phosphate pathway I: 1, 1
- glucosylglycerate biosynthesis I: 1, 1
- glycogen degradation I: 1, 1
- Lysine degradation: 1, 0
- L-lysine degradation VII: 1, 0
- poly(ribitol phosphate) wall teichoic acid biosynthesis I (B. subtilis): 1, 0
- rubber biosynthesis: 1, 0
- trehalose biosynthesis I: 1, 0

Biomass reaction biomass: 0.00719528 Siroheme + 0.00719528 Calomide + 0.0251172 Phosphatidylglycerol dioctadecanoyl + 0.00309563 Stearoyllipoteichoic acid (n=24), linked, unsubstituted + 0.00719528 Sulfate + 0.00309563 Stearoyllipoteichoic acid (n=24), linked, glucose substituted + 0.0251172 phosphatidylethanolamine dioctadecanoyl + 0.00719528 Fe2+ + 0.00719528 Heme + 0.0251172 Stearoylcardiolipin (B. subtilis) + 0.00309563 Stearoyllipoteichoic acid (n=24), linked, N-acetyl-D-glucosamine + 0.00309563 tcam + 0.00719528 Ca2+ + 0.00719528 GSH + 0.00309563 Stearoyllipoteichoic acid (n=24), linked, D-alanine substituted + 0.00719528 Co2+ + 0.00719528 2-Demethylmenaquinone 8 + 0.0116907 dGTP + 0.00719528 S-Adenosyl-L-methionine + 0.409331 Glycine + 0.176189 L-Phenylalanine + RNA transcription + Protein biosynthesis + 0.161028 L-Proline + 0.00719528 Mn2+ + 0.00719528 Tetrahydrofolate + 0.00719528 FAD + 0.0544956 L-Tryptophan + 0.0151845 TTP + 0.0424026 GTP + 0.00309563 glycerol teichoic acid (n=45), linked, unsubstituted + 0.11104 L-Tyrosine + 0.186842 L-Threonine + 0.267561 L-Alanine + 0.0261242 CTP + 0.261005 L-Glutamine + 41.2914 ATP + 0.00719528 NADP + 0.056954 L-Cysteine + 0.00719528 BIOT + 0.193398 L-Arginine + 0.00719528 Putrescine + 0.34746 L-Leucine + 0.00719528 UDP-N-acetylglucosamine + 0.00719528 CoA + 0.00719528 ACP + 0.00719528 Spermidine + 0.148326 L-Aspartate + 0.00719528 TPP + 0.00309563 glycerol teichoic acid (n=45), linked, D-ala substituted + 0.00719528 Mg + 0.00309563 Bactoprenyl diphosphate + 0.00719528 NAD + DNA replication + 0.261005 L-Glutamate + 0.00309563 Peptidoglycan polymer (n subunits) + 0.0151845 dATP + 0.00719528 FMN + 0.00719528 K+ + 0.216753 L-Serine + 0.00719528 Zn2+ + 0.00719528 Menaquinone 8 + 0.307716 L-Valine + 0.148326 L-Asparagine + 41.257 H+ + 0.0819482 L-Histidine + 0.113498 L-Methionine + 0.00719528 Cl- + 0.0116907 dCTP + 0.00719528 Riboflavin + 0.270429 L-Isoleucine + 0.0282247 UTP + 0.00719528 5-Methyltetrahydrofolate + 0.00719528 fe3 + 0.323695 L-Lysine + 0.00719528 10-Formyltetrahydrofolate + 0.00309563 glycerol teichoic acid (n=45), linked, glucose substituted + 0.00719528 Ubiquinone-8 + 0.00719528 Cu2+ + 0.00719528 Pyridoxal phosphate => 0.00719528 Cobinamide + 0.00719528 Dimethylbenzimidazole + Biomass + 41.2498 Phosphate + 0.00719528 apo-ACP + 41.257 ADP + 0.0123825 Peptidoglycan polymer (n-1 subunits) + 45.354 H2O + 0.184897 PPi